# Carbapenem biosynthesis - Tolypothrix sp. PCC 7712
KEGG pathway toz00332
Organism: Tolypothrix sp. PCC 7712 (Prokaryotes > Bacteria > Cyanobacteriota > Tolypothrix)
Genes are placed on KEGG's reference pathway by orthology. The organism may not use every step.
Class: Metabolism > Biosynthesis of other secondary metabolites

Reactions
  L-Glutamate => L-Glutamyl 5-phosphate. ATP + L-Glutamate <=> ADP + L-Glutamyl 5-phosphate (R00239, EC 2.7.2.11). Catalysed by glutamate 5-kinase: proB (HGR01_27270).
  L-Glutamyl 5-phosphate => L-Glutamate 5-semialdehyde. L-Glutamate 5-semialdehyde + Orthophosphate + NADP+ <=> L-Glutamyl 5-phosphate + NADPH + H+ (R03313, EC 1.2.1.41). Catalysed by glutamate-5-semialdehyde dehydrogenase: HGR01_02635, HGR01_24970.
